Cardiolipin Biosynthesis CL(10:0/15:0/17:0/a-17:0) (SMP0177860)

Organism: Homo sapiens
Category: Metabolite Pathway / Metabolic

Summary
Cardiolipin (CL) is an important component of the inner mitochondrial membrane where it constitutes about 20% of the total lipid composition. It is essential for the optimal function of numerous enzymes that are involved in mitochondrial energy metabolism (Wikipedia). Cardiolipin biosynthesis occurs mainly in the mitochondria, but there also exists an alternative synthesis route for CDP-diacylglycerol that takes place in the endoplasmic reticulum. This second route may supplement this pathway. All membrane-localized enzymes are coloured dark green in the image. First, dihydroxyacetone phosphate (or glycerone phosphate) from glycolysis is used by the cytosolic enzyme glycerol-3-phosphate dehydrogenase [NAD(+)] to synthesize sn-glycerol 3-phosphate. Second, the mitochondrial outer membrane enzyme glycerol-3-phosphate acyltransferase esterifies an acyl-group to the sn-1 position of sn-glycerol 3-phosphate to form 1-acyl-sn-glycerol 3-phosphate (lysophosphatidic acid or LPA). Third, the enzyme 1-acyl-sn-glycerol-3-phosphate acyltransferase converts LPA into phosphatidic acid (PA or 1,2-diacyl-sn-glycerol 3-phosphate) by esterifying an acyl-group to the sn-2 position of the glycerol backbone. PA is then transferred to the inner mitochondrial membrane to continue cardiolipin synthesis. Fourth, magnesium-dependent phosphatidate cytidylyltransferase catalyzes the conversion of PA into CDP-diacylglycerol. Fifth, CDP-diacylglycerol--glycerol-3-phosphate 3-phosphatidyltransferase synthesizes phosphatidylglycerophosphate (PGP). Sixth, phosphatidylglycerophosphatase and protein-tyrosine phosphatase dephosphorylates PGP to form phosphatidylglycerol (PG). Last, cardiolipin synthase catalyzes the synthesis of cardiolipin by transferring a phosphatidyl group from a second CDP-diacylglycerol to PG. It requires a divalent metal cation cofactor.

References
PMID 16678169, PMID 21173190, PMID 22409430, PMID 18238778, PMID 16460752, PMID 24549054, PMID 7772607, PMID 14702039, PMID 17974005